Pathway: Viral life cycle - HIV-1 - Vibrio sp. sp1
KEGG pathway vip03250
Organism: Vibrio sp. sp1 (Prokaryotes > Bacteria > other Gammaproteobacteria > Vibrio)
The steps and any description are KEGG's general ones. This genome's genes are matched to them by orthology.
Class: Genetic Information Processing > Information processing in viruses

## Genes
  H9L11_02950: peptidyl-prolyl cis-trans isomerase [K03767; EC 5.2.1.8]
